bin42.mdl (vicru93/Community-scale-metabolic-modelling-in-AD): Vitamins & Cofactor Biosynthesis
Organism: an organism or community that the file does not name
3 reactions.
The model file names no subsystems; reactions are grouped by the subsystem or pathway that their identifiers have in BiGG, VMH, KEGG or MetaCyc, so a group may be only a fragment of its pathway.

- H2O + 2 NADP + p-hydroxyphenylpyruvate + 4--1-D-Ribitylamino-5-aminouracil → 2 NADPH + NH3 + 2 H+ + Oxalate + 7,8-didemethyl-8-hydroxy-5-deazariboflavin in the cytosol. 7,8-didemethyl-8-hydroxy-5-deazariboflavin synthetase, no gene assigned.
- GTP + L-Lactate → GDP + H+ + 2-phospho-L-lactate in the cytosol. 2-phospho-L-lactate synthase, no gene assigned.
- 2-phospho-L-lactate + GTP → PPi + lactyl-(2)-diphospho-(5')-guanosine in the cytosol. LPPG synthetase, no gene assigned.